One subsystem of iEcolC_1368 (pascalaldo/bigg_models_data), a genome-scale metabolic model of an organism or community that the file does not name: 248 reactions and 26 genes (part 1 of 2).
The model file names no subsystems; reactions are grouped by the subsystem or pathway that their identifiers have in BiGG, VMH, KEGG or MetaCyc, so a group may be only a fragment of its pathway.

reaction | equation | compartment | EC | gene rule | PMID
acyl-(acyl carrier protein):phosphate acyltransferase (C12:0) | Dodecanoyl-ACP (n-C12:0ACP) + H+ + Phosphate → acyl carrier protein + Dodecanoly-phosphate (n-C12:0) | cytosol | - | EcolC_2507 and EcolC_2511 | -
acyl-phosphate:glycerol-3-phosphate acyltransferase (C12:0) | Dodecanoly-phosphate (n-C12:0) + Glycerol 3-phosphate → 1-dodecanoyl-sn-glycerol 3-phosphate + H+ + Phosphate | cytosol | - | EcolC_0640 | -
1-tetradecanoyl-sn-glycerol 3-phosphate O-acyltransferase (n-C12:0) | 1-dodecanoyl-sn-glycerol 3-phosphate + Dodecanoyl-ACP (n-C12:0ACP) → acyl carrier protein + 1,2-didodecanoyl-sn-glycerol 3-phosphate | cytosol | 2.3.1.51 | EcolC_0679 | -
CDP-diacylglycerol synthetase (n-C12:0) | CTP + H+ + 1,2-didodecanoyl-sn-glycerol 3-phosphate → CDP-1,2-didodecanoylglycerol + Diphosphate | cytosol | 2.7.7.41 | EcolC_3485 | -
CDP-Diacylglycerol pyrophostatase (n-C12:0) | CDP-1,2-didodecanoylglycerol + H2O → CMP + 2 H+ + 1,2-didodecanoyl-sn-glycerol 3-phosphate | cytosol | 3.6.1.26 | EcolC_4100 | -
Phosphatidate phosphatase (n-C12:0) | H2O + 1,2-didodecanoyl-sn-glycerol 3-phosphate → 1,2-Diacyl-sn-glycerol (didodecanoyl, n-C12:0) + Phosphate | cytosol | - | EcolC_2348 | -
diacylglycerol kinase (n-C12:0) | 1,2-Diacyl-sn-glycerol (didodecanoyl, n-C12:0) + ATP → ADP + H+ + 1,2-didodecanoyl-sn-glycerol 3-phosphate | cytosol | - | EcolC_3986 | -
Phosphatidylglycerol synthase (n-C12:0) | CDP-1,2-didodecanoylglycerol + Glycerol 3-phosphate → CMP + H+ + Phosphatidylglycerophosphate (didodecanoyl, n-C12:0) | cytosol | 2.7.8.5 | EcolC_1727 | -
phosphatidylglycerol phosphate phosphatase (n-C14:0) | H2O + Phosphatidylglycerophosphate (didodecanoyl, n-C12:0) → Phosphatidylglycerol (didodecanoyl, n-C12:0) + Phosphate | cytosol | 3.1.3.27 | EcolC_2348 or EcolC_3215 | -
Lysophospholipase L2 (acyltransferase, 2-acyl-glycerophosphoethanolamine, n-C12:0) | 2-Acyl-sn-glycero-3-phosphoethanolamine (n-C12:0) + Phosphatidylglycerol (didodecanoyl, n-C12:0) → acyl phosphatidylglycerol (n-C12:0) + sn-Glycero-3-phosphoethanolamine | cytosol | - | EcolC_4183 | -
Glycerophosphodiester phosphodiesterase (Glycerophosphoethanolamine) | sn-Glycero-3-phosphoethanolamine + H2O → Ethanolamine + Glycerol 3-phosphate + H+ | cytosol | 3.1.4.2, 3.1.4.46 | EcolC_0267 | -
acyl-phosphate:glycerol-3-phosphate acyltransferase (C14:0) | Glycerol 3-phosphate + Tetradecanoyl-phosphate (n-C14:0) → 1-tetradecanoyl-sn-glycerol 3-phosphate + H+ + Phosphate | cytosol | - | EcolC_0640 | -
1-tetradecanoyl-sn-glycerol 3-phosphate O-acyltransferase (n-C14:0) | 1-tetradecanoyl-sn-glycerol 3-phosphate + Myristoyl-ACP (n-C14:0ACP) → acyl carrier protein + 1,2-ditetradecanoyl-sn-glycerol 3-phosphate | cytosol | 2.3.1.51 | EcolC_0679 | -
CDP-diacylglycerol synthetase (n-C14:0) | CTP + H+ + 1,2-ditetradecanoyl-sn-glycerol 3-phosphate → CDP-1,2-ditetradecanoylglycerol + Diphosphate | cytosol | 2.7.7.41 | EcolC_3485 | -
CDP-Diacylglycerol pyrophostatase (n-C14:0) | CDP-1,2-ditetradecanoylglycerol + H2O → CMP + 2 H+ + 1,2-ditetradecanoyl-sn-glycerol 3-phosphate | cytosol | 3.6.1.26 | EcolC_4100 | -
Phosphatidate phosphatase (n-C14:0) | H2O + 1,2-ditetradecanoyl-sn-glycerol 3-phosphate → 1,2-Diacyl-sn-glycerol (ditetradecanoyl, n-C14:0) + Phosphate | cytosol | - | EcolC_2348 | -
diacylglycerol kinase (n-C14:0) | 1,2-Diacyl-sn-glycerol (ditetradecanoyl, n-C14:0) + ATP → ADP + H+ + 1,2-ditetradecanoyl-sn-glycerol 3-phosphate | cytosol | - | EcolC_3986 | -
Phosphatidylglycerol synthase (n-C14:0) | CDP-1,2-ditetradecanoylglycerol + Glycerol 3-phosphate → CMP + H+ + Phosphatidylglycerophosphate (ditetradecanoyl, n-C14:0) | cytosol | - | EcolC_1727 | -
phosphatidylglycerol phosphate phosphatase (n-C14:0) | H2O + Phosphatidylglycerophosphate (ditetradecanoyl, n-C14:0) → Phosphatidylglycerol (ditetradecanoyl, n-C14:0) + Phosphate | cytosol | - | EcolC_2348 or EcolC_3215 | -
Lysophospholipase L2 (acyltransferase, 2-acyl-glycerophosphoethanolamine, n-C14:0) | 2-Acyl-sn-glycero-3-phosphoethanolamine (n-C14:0) + Phosphatidylglycerol (ditetradecanoyl, n-C14:0) → acyl phosphatidylglycerol (n-C14:0) + sn-Glycero-3-phosphoethanolamine | cytosol | - | EcolC_4183 | -
Lysophospholipase L2 (acyltransferase, 2-acyl-glycerophosphoglycerol, n-C14:0) | 2-Acyl-sn-glycero-3-phosphoglycerol (n-C14:0) + Phosphatidylglycerol (ditetradecanoyl, n-C14:0) → acyl phosphatidylglycerol (n-C14:0) + Glycerophosphoglycerol | cytosol | - | EcolC_4183 | -
Glycerophosphodiester phosphodiesterase (Glycerophosphoglycerol) | Glycerophosphoglycerol + H2O → Glycerol 3-phosphate + Glycerol + H+ | cytosol | 3.1.4.46 | EcolC_0267 | -
acyl-phosphate:glycerol-3-phosphate acyltransferase (C14:1) | Glycerol 3-phosphate + Tetradecanoyl-phosphate (n-C14:1) → 1-tetradec-7-enoyl-sn-glycerol 3-phosphate + H+ + Phosphate | cytosol | - | EcolC_0640 | -
1-tetradec-7-enoyl-sn-glycerol 3-phosphate O-acyltransferase (n-C14:1) | 1-tetradec-7-enoyl-sn-glycerol 3-phosphate + cis-tetradec-7-enoyl-[acyl-carrier protein] (n-C14:1) → acyl carrier protein + 1,2-ditetradec-7-enoyl-sn-glycerol 3-phosphate | cytosol | 2.3.1.51 | EcolC_0679 | -
CDP-diacylglycerol synthetase (n-C14:1) | CTP + H+ + 1,2-ditetradec-7-enoyl-sn-glycerol 3-phosphate → CDP-1,2-ditetradec-7-enoylglycerol + Diphosphate | cytosol | 2.7.7.41 | EcolC_3485 | -
CDP-Diacylglycerol pyrophostatase (n-C14:1) | CDP-1,2-ditetradec-7-enoylglycerol + H2O → CMP + 2 H+ + 1,2-ditetradec-7-enoyl-sn-glycerol 3-phosphate | cytosol | 3.6.1.26 | EcolC_4100 | -
Phosphatidate phosphatase (n-C14:1) | H2O + 1,2-ditetradec-7-enoyl-sn-glycerol 3-phosphate → 1,2-Diacyl-sn-glycerol (ditetradec-7-enoyl, n-C14:1) + Phosphate | cytosol | - | EcolC_2348 | -
diacylglycerol kinase (n-C14:1) | 1,2-Diacyl-sn-glycerol (ditetradec-7-enoyl, n-C14:1) + ATP → ADP + H+ + 1,2-ditetradec-7-enoyl-sn-glycerol 3-phosphate | cytosol | - | EcolC_3986 | -
Phosphatidylglycerol synthase (n-C14:1) | CDP-1,2-ditetradec-7-enoylglycerol + Glycerol 3-phosphate → CMP + H+ + Phosphatidylglycerophosphate (ditetradec-7-enoyl, n-C14:1) | cytosol | - | EcolC_1727 | -
phosphatidylglycerol phosphate phosphatase (n-C14:1) | H2O + Phosphatidylglycerophosphate (ditetradec-7-enoyl, n-C14:1) → Phosphatidylglycerol (ditetradec-7-enoyl, n-C14:1) + Phosphate | cytosol | - | EcolC_2348 or EcolC_3215 | -
Lysophospholipase L2 (acyltransferase, 2-acyl-glycerophosphoethanolamine, n-C14:1) | 2-Acyl-sn-glycero-3-phosphoethanolamine (n-C14:1) + Phosphatidylglycerol (ditetradec-7-enoyl, n-C14:1) → acyl phosphatidylglycerol (n-C14:1) + sn-Glycero-3-phosphoethanolamine | cytosol | - | EcolC_4183 | -
Lysophospholipase L2 (acyltransferase, 2-acyl-glycerophosphoglycerol, n-C14:1) | 2-Acyl-sn-glycero-3-phosphoglycerol (n-C14:1) + Phosphatidylglycerol (ditetradec-7-enoyl, n-C14:1) → acyl phosphatidylglycerol (n-C14:1) + Glycerophosphoglycerol | cytosol | - | EcolC_4183 | -
Phosphatidylserine syntase (n-C14:1) | CDP-1,2-ditetradec-7-enoylglycerol + L-Serine → CMP + H+ + phosphatidylserine (ditetradec-7-enoyl, n-C14:1) | cytosol | - | EcolC_1092 | -
Phosphatidylserine decarboxylase (n-C14:1) | H+ + phosphatidylserine (ditetradec-7-enoyl, n-C14:1) → CO2 + phosphatidylethanolamine (ditetradec-7-enoyl, n-C14:1) | cytosol | - | EcolC_3850 | -
acyl-phosphate:glycerol-3-phosphate acyltransferase (C16:0) | Glycerol 3-phosphate + Hexadecanoyl-phosphate (n-C16:0) → 1-hexadecanoyl-sn-glycerol 3-phosphate + H+ + Phosphate | cytosol | - | EcolC_0640 | -
1-hexadecanoyl-sn-glycerol 3-phosphate O-acyltransferase (n-C16:0) | 1-hexadecanoyl-sn-glycerol 3-phosphate + Palmitoyl-ACP (n-C16:0ACP) → acyl carrier protein + 1,2-dihexadecanoyl-sn-glycerol 3-phosphate | cytosol | 2.3.1.51 | EcolC_0679 | -
CDP-diacylglycerol synthetase (n-C16:0) | CTP + H+ + 1,2-dihexadecanoyl-sn-glycerol 3-phosphate → CDP-1,2-dihexadecanoylglycerol + Diphosphate | cytosol | 2.7.7.41 | EcolC_3485 | -
CDP-Diacylglycerol pyrophostatase (n-C16:0) | CDP-1,2-dihexadecanoylglycerol + H2O → CMP + 2 H+ + 1,2-dihexadecanoyl-sn-glycerol 3-phosphate | cytosol | 3.6.1.26 | EcolC_4100 | -
Phosphatidate phosphatase (n-C16:0) | H2O + 1,2-dihexadecanoyl-sn-glycerol 3-phosphate → 1,2-Diacyl-sn-glycerol (dihexadecanoyl, n-C16:0) + Phosphate | cytosol | 3.1.3.4 | EcolC_2348 | -
diacylglycerol kinase (n-C16:0) | 1,2-Diacyl-sn-glycerol (dihexadecanoyl, n-C16:0) + ATP → ADP + H+ + 1,2-dihexadecanoyl-sn-glycerol 3-phosphate | cytosol | 2.7.1.107 | EcolC_3986 | -
Phosphatidylglycerol synthase (n-C16:0) | CDP-1,2-dihexadecanoylglycerol + Glycerol 3-phosphate → CMP + H+ + Phosphatidylglycerophosphate (dihexadecanoyl, n-C16:0) | cytosol | 2.7.8.5 | EcolC_1727 | -
phosphatidylglycerol phosphate phosphatase (n-C16:0) | H2O + Phosphatidylglycerophosphate (dihexadecanoyl, n-C16:0) → Phosphatidylglycerol (dihexadecanoyl, n-C16:0) + Phosphate | cytosol | 3.1.3.27 | EcolC_3215 or EcolC_2348 | -
Lysophospholipase L2 (acyltransferase, 2-acyl-glycerophosphoethanolamine, n-C16:0) | 2-Acyl-sn-glycero-3-phosphoethanolamine (n-C16:0) + Phosphatidylglycerol (dihexadecanoyl, n-C16:0) → acyl phosphatidylglycerol (n-C16:0) + sn-Glycero-3-phosphoethanolamine | cytosol | - | EcolC_4183 | -
Lysophospholipase L2 (acyltransferase, 2-acyl-glycerophosphoglycerol, n-C16:0) | 2-Acyl-sn-glycero-3-phosphoglycerol (n-C16:0) + Phosphatidylglycerol (dihexadecanoyl, n-C16:0) → acyl phosphatidylglycerol (n-C16:0) + Glycerophosphoglycerol | cytosol | - | EcolC_4183 | -
Phosphatidylserine syntase (n-C16:0) | CDP-1,2-dihexadecanoylglycerol + L-Serine → CMP + H+ + phosphatidylserine (dihexadecanoyl, n-C16:0) | cytosol | 2.7.8.8 | EcolC_1092 | -
Phosphatidylserine decarboxylase (n-C16:0) | H+ + phosphatidylserine (dihexadecanoyl, n-C16:0) → CO2 + phosphatidylethanolamine (dihexadecanoyl, n-C16:0) | cytosol | 4.1.1.65 | EcolC_3850 | -
acyl-phosphate:glycerol-3-phosphate acyltransferase (C16:1) | Glycerol 3-phosphate + Hexadecanoyl-phosphate (n-C16:1) → 1-hexadec-9-enoyl-sn-glycerol 3-phosphate + H+ + Phosphate | cytosol | - | EcolC_0640 | -
1-hexadec-7-enoyl-sn-glycerol 3-phosphate O-acyltransferase (n-C16:1) | 1-hexadec-9-enoyl-sn-glycerol 3-phosphate + cis-hexadec-9-enoyl-[acyl-carrier protein] (n-C16:1) → acyl carrier protein + 1,2-dihexadec-9-enoyl-sn-glycerol 3-phosphate | cytosol | 2.3.1.51 | EcolC_0679 | -
CDP-diacylglycerol synthetase (n-C16:1) | CTP + H+ + 1,2-dihexadec-9-enoyl-sn-glycerol 3-phosphate → CDP-1,2-dihexadec-9-enoylglycerol + Diphosphate | cytosol | 2.7.7.41 | EcolC_3485 | -
CDP-Diacylglycerol pyrophostatase (n-C16:1) | CDP-1,2-dihexadec-9-enoylglycerol + H2O → CMP + 2 H+ + 1,2-dihexadec-9-enoyl-sn-glycerol 3-phosphate | cytosol | 3.6.1.26 | EcolC_4100 | -
Phosphatidate phosphatase (n-C16:1) | H2O + 1,2-dihexadec-9-enoyl-sn-glycerol 3-phosphate → 1,2-Diacyl-sn-glycerol (dihexadec-9-enoyl, n-C16:1) + Phosphate | cytosol | - | EcolC_2348 | -
diacylglycerol kinase (n-C16:1) | 1,2-Diacyl-sn-glycerol (dihexadec-9-enoyl, n-C16:1) + ATP → ADP + H+ + 1,2-dihexadec-9-enoyl-sn-glycerol 3-phosphate | cytosol | - | EcolC_3986 | -
Phosphatidylglycerol synthase (n-C16:1) | CDP-1,2-dihexadec-9-enoylglycerol + Glycerol 3-phosphate → CMP + H+ + Phosphatidylglycerophosphate (dihexadec-9-enoyl, n-C16:1) | cytosol | 2.7.8.5 | EcolC_1727 | -
phosphatidylglycerol phosphate phosphatase (n-C16:1) | H2O + Phosphatidylglycerophosphate (dihexadec-9-enoyl, n-C16:1) → Phosphatidylglycerol (dihexadec-9-enoyl, n-C16:1) + Phosphate | cytosol | 3.1.3.27 | EcolC_2348 or EcolC_3215 | -
cyclopropane fatty acid synthase (Phosphatidylglycerol, n-C16:0) | 2 S-Adenosyl-L-methionine + Phosphatidylglycerol (dihexadec-9-enoyl, n-C16:1) → 2 S-Adenosyl-L-homocysteine + cyclopropane phosphatidylglycerol (dihexadec-9,10-cyclo-anoyl, n-C16:0 cyclo) + 2 H+ | cytosol | 2.1.1.79 | EcolC_1968 | -
Lysophospholipase L2 (acyltransferase, 2-acyl-glycerophosphoethanolamine, n-C16:1) | 2-Acyl-sn-glycero-3-phosphoethanolamine (n-C16:1) + Phosphatidylglycerol (dihexadec-9-enoyl, n-C16:1) → acyl phosphatidylglycerol (n-C16:1) + sn-Glycero-3-phosphoethanolamine | cytosol | - | EcolC_4183 | -
Lysophospholipase L2 (acyltransferase, 2-acyl-glycerophosphoglycerol, n-C16:1) | 2-Acyl-sn-glycero-3-phosphoglycerol (n-C16:1) + Phosphatidylglycerol (dihexadec-9-enoyl, n-C16:1) → acyl phosphatidylglycerol (n-C16:1) + Glycerophosphoglycerol | cytosol | - | EcolC_4183 | -
Phosphatidylserine syntase (n-C16:1) | CDP-1,2-dihexadec-9-enoylglycerol + L-Serine → CMP + H+ + phosphatidylserine (dihexadec-9-enoyl, n-C16:1) | cytosol | 2.7.8.8 | EcolC_1092 | -
Phosphatidylserine decarboxylase (n-C16:1) | H+ + phosphatidylserine (dihexadec-9-enoyl, n-C16:1) → CO2 + phosphatidylethanolamine (dihexadec-9enoyl, n-C16:1) | cytosol | 4.1.1.65 | EcolC_3850 | -
cyclopropane fatty acid synthase (Phosphatidylethanolamine, n-C16:0) | 2 S-Adenosyl-L-methionine + phosphatidylethanolamine (dihexadec-9enoyl, n-C16:1) → 2 S-Adenosyl-L-homocysteine + cyclopropane phosphatidylethanolamine (dihexadec-9,10-cyclo-anoyl, n-C16:0 cyclo) + 2 H+ | cytosol | 2.1.1.79 | EcolC_1968 | -
acyl-phosphate:glycerol-3-phosphate acyltransferase (C18:0) | Glycerol 3-phosphate + Octadecanoyl-phosphate (n-C18:0) → 1-octadecanoyl-sn-glycerol 3-phosphate + H+ + Phosphate | cytosol | - | EcolC_0640 | -
1-octadecanoyl-sn-glycerol 3-phosphate O-acyltransferase (n-C18:0) | 1-octadecanoyl-sn-glycerol 3-phosphate + Octadecanoyl-ACP (n-C18:0ACP) → acyl carrier protein + 1,2-dioctadecanoyl-sn-glycerol 3-phosphate | cytosol | 2.3.1.51 | EcolC_0679 | -
CDP-diacylglycerol synthetase (n-C18:0) | CTP + H+ + 1,2-dioctadecanoyl-sn-glycerol 3-phosphate → CDP-1,2-dioctadecanoylglycerol + Diphosphate | cytosol | 2.7.7.41 | EcolC_3485 | -
CDP-Diacylglycerol pyrophostatase (n-C18:0) | CDP-1,2-dioctadecanoylglycerol + H2O → CMP + 2 H+ + 1,2-dioctadecanoyl-sn-glycerol 3-phosphate | cytosol | 3.6.1.26 | EcolC_4100 | -
Phosphatidate phosphatase (n-C18:0) | H2O + 1,2-dioctadecanoyl-sn-glycerol 3-phosphate → 1,2-Diacyl-sn-glycerol (dioctadecanoyl, n-C18:0) + Phosphate | cytosol | - | EcolC_2348 | -
diacylglycerol kinase (n-C18:0) | 1,2-Diacyl-sn-glycerol (dioctadecanoyl, n-C18:0) + ATP → ADP + H+ + 1,2-dioctadecanoyl-sn-glycerol 3-phosphate | cytosol | - | EcolC_3986 | -
Phosphatidylglycerol synthase (n-C18:0) | CDP-1,2-dioctadecanoylglycerol + Glycerol 3-phosphate → CMP + H+ + Phosphatidylglycerophosphate (dioctadecanoyl, n-C18:0) | cytosol | 2.7.8.5 | EcolC_1727 | -
phosphatidylglycerol phosphate phosphatase (n-C18:0) | H2O + Phosphatidylglycerophosphate (dioctadecanoyl, n-C18:0) → Phosphatidylglycerol (dioctadecanoyl, n-C18:0) + Phosphate | cytosol | 3.1.3.27 | EcolC_3215 or EcolC_2348 | -
Lysophospholipase L2 (acyltransferase, 2-acyl-glycerophosphoethanolamine, n-C18:0) | 2-Acyl-sn-glycero-3-phosphoethanolamine (n-C18:0) + Phosphatidylglycerol (dioctadecanoyl, n-C18:0) → acyl phosphatidylglycerol (n-C18:0) + sn-Glycero-3-phosphoethanolamine | cytosol | - | EcolC_4183 | -
Lysophospholipase L2 (acyltransferase, 2-acyl-glycerophosphoglycerol, n-C18:0) | 2-Acyl-sn-glycero-3-phosphoglycerol (n-C18:0) + Phosphatidylglycerol (dioctadecanoyl, n-C18:0) → acyl phosphatidylglycerol (n-C18:0) + Glycerophosphoglycerol | cytosol | - | EcolC_4183 | -
Phosphatidylserine syntase (n-C18:0) | CDP-1,2-dioctadecanoylglycerol + L-Serine → CMP + H+ + phosphatidylserine (dioctadecanoyl, n-C18:0) | cytosol | 2.7.8.8 | EcolC_1092 | -
Phosphatidylserine decarboxylase (n-C18:0) | H+ + phosphatidylserine (dioctadecanoyl, n-C18:0) → CO2 + phosphatidylethanolamine (dioctadecanoyl, n-C18:0) | cytosol | 4.1.1.65 | EcolC_3850 | -
acyl-phosphate:glycerol-3-phosphate acyltransferase (C18:1) | Glycerol 3-phosphate + Octadecanoyl-phosphate (n-C18:1) → 1-octadec-11-enoyl-sn-glycerol 3-phosphate + H+ + Phosphate | cytosol | - | EcolC_0640 | -
1-octadec-7-enoyl-sn-glycerol 3-phosphate O-acyltransferase (n-C18:1) | 1-octadec-11-enoyl-sn-glycerol 3-phosphate + cis-octadec-11-enoyl-[acyl-carrier protein] (n-C18:1) → acyl carrier protein + 1,2-dioctadec-11-enoyl-sn-glycerol 3-phosphate | cytosol | 2.3.1.51 | EcolC_0679 | -
CDP-diacylglycerol synthetase (n-C18:1) | CTP + H+ + 1,2-dioctadec-11-enoyl-sn-glycerol 3-phosphate → CDP-1,2-dioctadec-11-enoylglycerol + Diphosphate | cytosol | 2.7.7.41 | EcolC_3485 | -
CDP-Diacylglycerol pyrophostatase (n-C18:1) | CDP-1,2-dioctadec-11-enoylglycerol + H2O → CMP + 2 H+ + 1,2-dioctadec-11-enoyl-sn-glycerol 3-phosphate | cytosol | 3.6.1.26 | EcolC_4100 | -
Phosphatidate phosphatase (n-C18:1) | H2O + 1,2-dioctadec-11-enoyl-sn-glycerol 3-phosphate → 1,2-Diacyl-sn-glycerol (dioctadec-11-enoyl, n-C18:1) + Phosphate | cytosol | - | EcolC_2348 | -
diacylglycerol kinase (n-C18:1) | 1,2-Diacyl-sn-glycerol (dioctadec-11-enoyl, n-C18:1) + ATP → ADP + H+ + 1,2-dioctadec-11-enoyl-sn-glycerol 3-phosphate | cytosol | - | EcolC_3986 | -
Phosphatidylglycerol synthase (n-C18:1) | CDP-1,2-dioctadec-11-enoylglycerol + Glycerol 3-phosphate → CMP + H+ + Phosphatidylglycerophosphate (dioctadec-11-enoyl, n-C18:1) | cytosol | 2.7.8.5 | EcolC_1727 | -
phosphatidylglycerol phosphate phosphatase (n-C18:1) | H2O + Phosphatidylglycerophosphate (dioctadec-11-enoyl, n-C18:1) → Phosphatidylglycerol (dioctadec-11-enoyl, n-C18:1) + Phosphate | cytosol | 3.1.3.27 | EcolC_2348 or EcolC_3215 | -
cyclopropane fatty acid synthase (Phosphatidylglycerol, n-C18:0) | 2 S-Adenosyl-L-methionine + Phosphatidylglycerol (dioctadec-11-enoyl, n-C18:1) → 2 S-Adenosyl-L-homocysteine + cyclopropane phosphatidylglycerol (dioctadec-11,12-cyclo-anoyl, n-C18:0 cyclo) + 2 H+ | cytosol | 2.1.1.79 | EcolC_1968 | -
Lysophospholipase L2 (acyltransferase, 2-acyl-glycerophosphoethanolamine, n-C18:1) | 2-Acyl-sn-glycero-3-phosphoethanolamine (n-C18:1) + Phosphatidylglycerol (dioctadec-11-enoyl, n-C18:1) → acyl phosphatidylglycerol (n-C18:1) + sn-Glycero-3-phosphoethanolamine | cytosol | - | EcolC_4183 | -
Lysophospholipase L2 (acyltransferase, 2-acyl-glycerophosphoglycerol, n-C18:1) | 2-Acyl-sn-glycero-3-phosphoglycerol (n-C18:1) + Phosphatidylglycerol (dioctadec-11-enoyl, n-C18:1) → acyl phosphatidylglycerol (n-C18:1) + Glycerophosphoglycerol | cytosol | - | EcolC_4183 | -
Phosphatidylserine syntase (n-C18:1) | CDP-1,2-dioctadec-11-enoylglycerol + L-Serine → CMP + H+ + phosphatidylserine (dioctadec-11-enoyl, n-C18:1) | cytosol | 2.7.8.8 | EcolC_1092 | -
Phosphatidylserine decarboxylase (n-C18:1) | H+ + phosphatidylserine (dioctadec-11-enoyl, n-C18:1) → CO2 + phosphatidylethanolamine (dioctadec-11-enoyl, n-C18:1) | cytosol | 4.1.1.65 | EcolC_3850 | -
cyclopropane fatty acid synthase (Phosphatidylethanolamine, n-C18:0) | 2 S-Adenosyl-L-methionine + phosphatidylethanolamine (dioctadec-11-enoyl, n-C18:1) → 2 S-Adenosyl-L-homocysteine + cyclopropane phosphatidylethanolamine (dioctadec-11,12-cyclo-anoyl, n-C18:0 cyclo) + 2 H+ | cytosol | 2.1.1.79 | EcolC_1968 | -
glycerol-3-phosphate acyltransferase (C12:0) | Dodecanoyl-ACP (n-C12:0ACP) + Glycerol 3-phosphate → 1-dodecanoyl-sn-glycerol 3-phosphate + acyl carrier protein | cytosol | 2.3.1.15 | EcolC_2507 and EcolC_3987 | -
glycerol-3-phosphate acyltransferase (C14:0) | Glycerol 3-phosphate + Myristoyl-ACP (n-C14:0ACP) → 1-tetradecanoyl-sn-glycerol 3-phosphate + acyl carrier protein | cytosol | 2.3.1.15 | EcolC_2507 and EcolC_3987 | -
glycerol-3-phosphate acyltransferase (C14:1) | Glycerol 3-phosphate + cis-tetradec-7-enoyl-[acyl-carrier protein] (n-C14:1) → 1-tetradec-7-enoyl-sn-glycerol 3-phosphate + acyl carrier protein | cytosol | 2.3.1.15 | EcolC_2507 and EcolC_3987 | -
glycerol-3-phosphate acyltransferase (C16:0) | Glycerol 3-phosphate + Palmitoyl-ACP (n-C16:0ACP) → 1-hexadecanoyl-sn-glycerol 3-phosphate + acyl carrier protein | cytosol | 2.3.1.15 | EcolC_2507 and EcolC_3987 | -
glycerol-3-phosphate acyltransferase (C16:1) | Glycerol 3-phosphate + cis-hexadec-9-enoyl-[acyl-carrier protein] (n-C16:1) → 1-hexadec-9-enoyl-sn-glycerol 3-phosphate + acyl carrier protein | cytosol | 2.3.1.15 | EcolC_2507 and EcolC_3987 | -
glycerol-3-phosphate acyltransferase (C18:0) | Glycerol 3-phosphate + Octadecanoyl-ACP (n-C18:0ACP) → 1-octadecanoyl-sn-glycerol 3-phosphate + acyl carrier protein | cytosol | 2.3.1.15 | EcolC_2507 and EcolC_3987 | -
glycerol-3-phosphate acyltransferase (C18:1) | Glycerol 3-phosphate + cis-octadec-11-enoyl-[acyl-carrier protein] (n-C18:1) → 1-octadec-11-enoyl-sn-glycerol 3-phosphate + acyl carrier protein | cytosol | 2.3.1.15 | EcolC_2507 and EcolC_3987 | -
Phosphatidylserine syntase (n-C14:0) | CDP-1,2-ditetradecanoylglycerol + L-Serine → CMP + H+ + phosphatidylserine (ditetradecanoyl, n-C14:0) | cytosol | - | EcolC_1092 | -
Phosphatidylserine decarboxylase (n-C14:0) | H+ + phosphatidylserine (ditetradecanoyl, n-C14:0) → CO2 + phosphatidylethanolamine (ditetradecanoyl, n-C14:0) | cytosol | - | EcolC_3850 | -
Lysophospholipase L2 (acyltransferase, 2-acyl-glycerophosphoglycerol, n-C12:0) | 2-Acyl-sn-glycero-3-phosphoglycerol (n-C12:0) + Phosphatidylglycerol (didodecanoyl, n-C12:0) → acyl phosphatidylglycerol (n-C12:0) + Glycerophosphoglycerol | cytosol | - | EcolC_4183 | -
Phosphatidylserine syntase (n-C12:0) | CDP-1,2-didodecanoylglycerol + L-Serine → CMP + H+ + phosphatidylserine (didodecanoyl, n-C12:0) | cytosol | 2.7.8.8 | EcolC_1092 | -
Phosphatidylserine decarboxylase (n-C12:0) | H+ + phosphatidylserine (didodecanoyl, n-C12:0) → CO2 + phosphatidylethanolamine (didodecanoyl, n-C12:0) | cytosol | 4.1.1.65 | EcolC_3850 | -
acylphosphatase (C12:0) | Dodecanoly-phosphate (n-C12:0) + H2O → Dodecanoate (n-C12:0) + 2 H+ + Phosphate | cytosol | - | EcolC_2628 | -
2-acyl-glycerophospho-ethanolamine acyltransferase (n-C12:0) | 2-Acyl-sn-glycero-3-phosphoethanolamine (n-C12:0) + ATP + Dodecanoate (n-C12:0) → AMP + phosphatidylethanolamine (didodecanoyl, n-C12:0) + Diphosphate | cytosol | - | EcolC_0879 | -
2-acyl-glycerophospho-glycerol acyltransferase (n-C12:0) | 2-Acyl-sn-glycero-3-phosphoglycerol (n-C12:0) + ATP + Dodecanoate (n-C12:0) → AMP + Phosphatidylglycerol (didodecanoyl, n-C12:0) + Diphosphate | cytosol | - | EcolC_0879 | -
acyl-(acyl carrier protein):phosphate acyltransferase (C14:0) | H+ + Myristoyl-ACP (n-C14:0ACP) + Phosphate → acyl carrier protein + Tetradecanoyl-phosphate (n-C14:0) | cytosol | - | EcolC_2507 and EcolC_2511 | -
acylphosphatase (C14:0) | H2O + Tetradecanoyl-phosphate (n-C14:0) → 2 H+ + Phosphate + tetradecanoate (n-C14:0) | cytosol | - | EcolC_2628 | -
2-acyl-glycerophospho-ethanolamine acyltransferase (n-C14:0) | 2-Acyl-sn-glycero-3-phosphoethanolamine (n-C14:0) + ATP + tetradecanoate (n-C14:0) → AMP + phosphatidylethanolamine (ditetradecanoyl, n-C14:0) + Diphosphate | cytosol | - | EcolC_0879 | -
2-acyl-glycerophospho-glycerol acyltransferase (n-C14:0) | 2-Acyl-sn-glycero-3-phosphoglycerol (n-C14:0) + ATP + tetradecanoate (n-C14:0) → AMP + Phosphatidylglycerol (ditetradecanoyl, n-C14:0) + Diphosphate | cytosol | - | EcolC_0879 | -
acyl-(acyl carrier protein):phosphate acyltransferase (C14:1) | H+ + Phosphate + cis-tetradec-7-enoyl-[acyl-carrier protein] (n-C14:1) → acyl carrier protein + Tetradecanoyl-phosphate (n-C14:1) | cytosol | - | EcolC_2507 and EcolC_2511 | -
acylphosphatase (C14:1) | H2O + Tetradecanoyl-phosphate (n-C14:1) → 2 H+ + Phosphate + tetradecenoate (n-C14:1) | cytosol | - | EcolC_2628 | -
2-acyl-glycerophospho-ethanolamine acyltransferase (n-C14:1) | 2-Acyl-sn-glycero-3-phosphoethanolamine (n-C14:1) + ATP + tetradecenoate (n-C14:1) → AMP + phosphatidylethanolamine (ditetradec-7-enoyl, n-C14:1) + Diphosphate | cytosol | - | EcolC_0879 | -
2-acyl-glycerophospho-glycerol acyltransferase (n-C14:1) | 2-Acyl-sn-glycero-3-phosphoglycerol (n-C14:1) + ATP + tetradecenoate (n-C14:1) → AMP + Phosphatidylglycerol (ditetradec-7-enoyl, n-C14:1) + Diphosphate | cytosol | - | EcolC_0879 | -
acyl-(acyl carrier protein):phosphate acyltransferase (C16:0) | H+ + Palmitoyl-ACP (n-C16:0ACP) + Phosphate → acyl carrier protein + Hexadecanoyl-phosphate (n-C16:0) | cytosol | - | EcolC_2507 and EcolC_2511 | -
acylphosphatase (C16:0) | H2O + Hexadecanoyl-phosphate (n-C16:0) → 2 H+ + Hexadecanoate (n-C16:0) + Phosphate | cytosol | - | EcolC_2628 | -
2-acyl-glycerophospho-ethanolamine acyltransferase (n-C16:0) | 2-Acyl-sn-glycero-3-phosphoethanolamine (n-C16:0) + ATP + Hexadecanoate (n-C16:0) → AMP + phosphatidylethanolamine (dihexadecanoyl, n-C16:0) + Diphosphate | cytosol | 2.3.1.40 | EcolC_0879 | -
2-acyl-glycerophospho-glycerol acyltransferase (n-C16:0) | 2-Acyl-sn-glycero-3-phosphoglycerol (n-C16:0) + ATP + Hexadecanoate (n-C16:0) → AMP + Phosphatidylglycerol (dihexadecanoyl, n-C16:0) + Diphosphate | cytosol | - | EcolC_0879 | -
acyl-(acyl carrier protein):phosphate acyltransferase (C16:1) | H+ + cis-hexadec-9-enoyl-[acyl-carrier protein] (n-C16:1) + Phosphate → acyl carrier protein + Hexadecanoyl-phosphate (n-C16:1) | cytosol | - | EcolC_2507 and EcolC_2511 | -
acylphosphatase (C16:1) | H2O + Hexadecanoyl-phosphate (n-C16:1) → 2 H+ + Hexadecenoate (n-C16:1) + Phosphate | cytosol | - | EcolC_2628 | -
2-acyl-glycerophospho-ethanolamine acyltransferase (n-C16:1) | 2-Acyl-sn-glycero-3-phosphoethanolamine (n-C16:1) + ATP + Hexadecenoate (n-C16:1) → AMP + phosphatidylethanolamine (dihexadec-9enoyl, n-C16:1) + Diphosphate | cytosol | - | EcolC_0879 | -
2-acyl-glycerophospho-glycerol acyltransferase (n-C16:1) | 2-Acyl-sn-glycero-3-phosphoglycerol (n-C16:1) + ATP + Hexadecenoate (n-C16:1) → AMP + Phosphatidylglycerol (dihexadec-9-enoyl, n-C16:1) + Diphosphate | cytosol | - | EcolC_0879 | -
acyl-(acyl carrier protein):phosphate acyltransferase (C18:0) | H+ + Octadecanoyl-ACP (n-C18:0ACP) + Phosphate → acyl carrier protein + Octadecanoyl-phosphate (n-C18:0) | cytosol | - | EcolC_2507 and EcolC_2511 | -
acylphosphatase (C18:0) | H2O + Octadecanoyl-phosphate (n-C18:0) → 2 H+ + octadecanoate (n-C18:0) + Phosphate | cytosol | - | EcolC_2628 | -
2-acyl-glycerophospho-ethanolamine acyltransferase (n-C18:0) | 2-Acyl-sn-glycero-3-phosphoethanolamine (n-C18:0) + ATP + octadecanoate (n-C18:0) → AMP + phosphatidylethanolamine (dioctadecanoyl, n-C18:0) + Diphosphate | cytosol | 2.3.1.40 | EcolC_0879 | -
2-acyl-glycerophospho-glycerol acyltransferase (n-C18:0) | 2-Acyl-sn-glycero-3-phosphoglycerol (n-C18:0) + ATP + octadecanoate (n-C18:0) → AMP + Phosphatidylglycerol (dioctadecanoyl, n-C18:0) + Diphosphate | cytosol | - | EcolC_0879 | -
acyl-(acyl carrier protein):phosphate acyltransferase (C18:1) | H+ + cis-octadec-11-enoyl-[acyl-carrier protein] (n-C18:1) + Phosphate → acyl carrier protein + Octadecanoyl-phosphate (n-C18:1) | cytosol | - | EcolC_2507 and EcolC_2511 | -
acylphosphatase (C18:1) | H2O + Octadecanoyl-phosphate (n-C18:1) → 2 H+ + octadecenoate (n-C18:1) + Phosphate | cytosol | - | EcolC_2628 | -
2-acyl-glycerophospho-ethanolamine acyltransferase (n-C18:1) | 2-Acyl-sn-glycero-3-phosphoethanolamine (n-C18:1) + ATP + octadecenoate (n-C18:1) → AMP + phosphatidylethanolamine (dioctadec-11-enoyl, n-C18:1) + Diphosphate | cytosol | - | EcolC_0879 | -
2-acyl-glycerophospho-glycerol acyltransferase (n-C18:1) | 2-Acyl-sn-glycero-3-phosphoglycerol (n-C18:1) + ATP + octadecenoate (n-C18:1) → AMP + Phosphatidylglycerol (dioctadec-11-enoyl, n-C18:1) + Diphosphate | cytosol | - | EcolC_0879 | -

Subsystem: Glycerophospholipid metabolism